Histidine metabolism in Anaerotruncus colihominis DSM 17241
Subsystem of Anaerotruncus colihominis DSM 17241 (cgj-tang/MAMBO_MCMC_run), a genome-scale metabolic model of Anaerotruncus colihominis DSM 17241. It holds 11 reactions and 12 genes.
The model file names no subsystems; reactions are grouped by the subsystem or pathway that their identifiers have in BiGG, VMH, KEGG or MetaCyc, so a group may be only a fragment of its pathway.

1. histidinol-phosphatase, EC 3.1.3.15
   H2O + L-Histidinol phosphate => L-Histidinol + phosphate  (cytosol)
   Genes: 445972.6.peg.977 [g354]

2. histidinol dehydrogenase, EC 1.1.1.23
   H2O + L-Histidinol + 2 NAD+ => 3 H+ + L-histidine + 2 NADH  (cytosol)
   Genes: 445972.6.peg.2054 [g352]

3. L-histidinol:NAD+ oxidoreductase
   L-Histidinol + NAD+ <=> H+ + L-Histidinal + NADH  (cytosol)
   Genes: 0000000.0.peg.2054 [g353]

4. L-histidinal:NAD+ oxidoreductase
   H2O + L-Histidinal + NAD+ => 2 H+ + L-histidine + NADH  (cytosol)
   Genes: 0000000.0.peg.2054 [g353]

5. phosphoribosylpyrophosphate synthetase, EC 2.7.6.1
   ATP + alpha-D-Ribose 5-phosphate <=> AMP + H+ + 5-Phospho-alpha-D-ribose 1-diphosphate  (cytosol)
   Genes: 0000000.0.peg.2417 [g547] or 0000000.0.peg.3257 [g548]

6. ATP phosphoribosyltransferase, EC 2.4.2.17
   ATP + 5-Phospho-alpha-D-ribose 1-diphosphate => Diphosphate + 1-(5-Phosphoribosyl)-ATP  (cytosol)
   Genes: 445972.6.peg.2052 [g122] and 445972.6.peg.2053 [g123]

7. phosphoribosyl-ATP pyrophosphatase, EC 3.6.1.31
   H2O + 1-(5-Phosphoribosyl)-ATP => H+ + Diphosphate + 1-(5-Phosphoribosyl)-AMP  (cytosol)
   Genes: (0000000.0.peg.2060 [g539] and 0000000.0.peg.2061 [g540]) or (0000000.0.peg.2060 [g539] and 0000000.0.peg.2061 [g540])

8. phosphoribosyl-AMP cyclohydrolase, EC 3.5.4.19
   H2O + 1-(5-Phosphoribosyl)-AMP => 1-(5-Phosphoribosyl)-5-[(5-phosphoribosylamino)methylideneamino]imidazole-4-carboxamide  (cytosol)
   Genes: (0000000.0.peg.2060 [g539] and 0000000.0.peg.2061 [g540]) or (0000000.0.peg.2060 [g539] and 0000000.0.peg.2061 [g540])

9. 1-(5-phosphoribosyl)-5-[(5-phosphoribosylamino)methylideneamino)imidazole-4-carboxamide isomerase, EC 5.3.1.16
   1-(5-Phosphoribosyl)-5-[(5-phosphoribosylamino)methylideneamino]imidazole-4-carboxamide <=> 5-[(5-phospho-1-deoxyribulos-1-ylamino)methylideneamino]-1-(5-phosphoribosyl)imidazole-4-carboxamide  (cytosol)
   Genes: 0000000.0.peg.2058 [g543]

10. Imidazole-glycerol-3-phosphate synthase, EC 2.4.2.-
   L-glutamine + 5-[(5-phospho-1-deoxyribulos-1-ylamino)methylideneamino]-1-(5-phosphoribosyl)imidazole-4-carboxamide => 5-Amino-1-(5-Phospho-D-ribosyl)imidazole-4-carboxamide + D-erythro-1-(Imidazol-4-yl)glycerol 3-phosphate + L-glutamate(1-) + H+  (cytosol)
   Genes: 445972.6.peg.2057 [g377]

11. imidazoleglycerol-phosphate dehydratase, EC 4.2.1.19
   D-erythro-1-(Imidazol-4-yl)glycerol 3-phosphate => H2O + 3-(Imidazol-4-yl)-2-oxopropyl phosphate  (cytosol)
   Genes: 445972.6.peg.2056 [g378]